Alanine, aspartate and glutamate metabolism in an organism or community that the file does not name
Subsystem of SRR9205875.asm1 (Gibbons-Lab/2021_microbiome_course_data), a genome-scale metabolic model of an organism or community that the file does not name. It holds 3 reactions and 3 genes.
The model file names no subsystems; reactions are grouped by the subsystem or pathway that their identifiers have in BiGG, VMH, KEGG or MetaCyc, so a group may be only a fragment of its pathway.

reaction | equation | compartment | EC | gene rule | PMID
3-Aminopropanoate 2-oxoglutarate aminotransferase | 2-Oxoglutarate + Beta-Alanine <-> L-Glutamate + Malonate semialdehyde | cytosol | - | k141_971_2 | -
Aspartate 4-decarboxylase | L-Aspartate + H+ -> L-Alanine + CO2 | cytosol | 4.1.1.12 | k141_1455_49 | -
Serine-pyruvate aminotransferase | Pyruvate + L-Serine -> L-Alanine + Hydroxypyruvate | cytosol | 2.6.1.51 | k141_343_9 | -